A KEGG organism pathway
Organism: Francisella philomiragia GA01-2794 (Prokaryotes > Bacteria > other Gammaproteobacteria > Francisella) (part 4 of 5)
The steps and any description are KEGG's general ones. This genome's genes are matched to them by orthology.

## Further reactions
* alpha-D-Glucose 6-phosphate <=> beta-D-Glucose 6-phosphate (R02739, EC 5.3.1.9). Catalysed by glucose-6-phosphate isomerase: pgi.
* 2-Phosphoglycolate <=> Glycolate. 2-Phosphoglycolate + H2O <=> Glycolate + Orthophosphate (R01334, EC 3.1.3.18). Catalysed by phosphoglycolate phosphatase: LA55_590.
* Uridine <=> alpha-D-Ribose 1-phosphate. Uridine + Orthophosphate <=> Uracil + alpha-D-Ribose 1-phosphate (R01876, EC 2.4.2.3). Catalysed by uridine phosphorylase: udp (LA55_678).
* Demethylmenaquinol <=> Menaquinol. Demethylmenaquinol + S-Adenosyl-L-methionine <=> Menaquinol + S-Adenosyl-L-homocysteine (R09736, EC 2.1.1.163). Catalysed by demethylmenaquinone methyltransferase / 2-methoxy-6-polyprenyl-1,4-benzoquinol methylase: LA55_450.
* UDP-glucose <=> UDP-glucuronate. UDP-glucose + H2O + 2 NAD+ <=> UDP-glucuronate + 2 NADH + 2 H+ (R00286, EC 1.1.1.22). Catalysed by UDPglucose 6-dehydrogenase: LA55_1367.
* L-Homoserine <=> O-Succinyl-L-homoserine. Succinyl-CoA + L-Homoserine <=> CoA + O-Succinyl-L-homoserine (R01777, EC 2.3.1.46). Catalysed by homoserine O-succinyltransferase/O-acetyltransferase: LA55_510.
* 3-Oxoadipyl-CoA <=> Succinyl-CoA. Succinyl-CoA + Acetyl-CoA <=> CoA + 3-Oxoadipyl-CoA (R00829, EC 2.3.1.16). Catalysed by acetyl-CoA acyltransferase: LA55_1674.
* Coproporphyrin III <=> Fe-coproporphyrin III. Fe-coproporphyrin III + 2 H+ <=> Coproporphyrin III + Fe2+ (R11329, EC 4.99.1.9). Catalysed by protoporphyrin/coproporphyrin ferrochelatase: hemH.
* (Z)-But-2-ene-1,2,3-tricarboxylate <=> (2S,3R)-3-Hydroxybutane-1,2,3-tricarboxylate. (2S,3R)-3-Hydroxybutane-1,2,3-tricarboxylate <=> (Z)-But-2-ene-1,2,3-tricarboxylate + H2O (R04425, EC 4.2.1.99). Catalysed by aconitate hydratase A / 2-methylisocitrate dehydratase: acnA.
* L-Leucine <=> 4-Methyl-2-oxopentanoate. L-Leucine + 2-Oxoglutarate <=> 4-Methyl-2-oxopentanoate + L-Glutamate (R01090, EC 2.6.1.42). Catalysed by branched-chain amino acid aminotransferase: ilvE.
* Oxaloacetate <=> L-Aspartate. L-Aspartate + 2-Oxoglutarate <=> Oxaloacetate + L-Glutamate (R00355, EC 2.6.1.1). Catalysed by aspartate aminotransferase: LA55_1205, LA55_2025, LA55_406.
* Anthraniloyl-CoA <=> 2-Methylquinolin-4-ol. Anthraniloyl-CoA + 2 Malonyl-CoA <=> 2-Methylquinolin-4-ol + 3 CO2 + 3 CoA (R12049, EC 2.3.1.-). Catalysed by acyl carrier protein: acpP (LA55_1509), LA55_1797, LA55_1798.
* Indoleglycerol phosphate <=> Indole. Indoleglycerol phosphate <=> Indole + D-Glyceraldehyde 3-phosphate (R02340, EC 4.2.1.20). Catalysed by tryptophan synthase alpha chain: trpA; tryptophan synthase beta chain: trpB.
* Acetate <=> Acetyl-CoA. ATP + Acetate + CoA <=> AMP + Diphosphate + Acetyl-CoA (R00235, EC 6.2.1.1). Catalysed by acetyl-CoA synthetase: acs (LA55_872).
* 2-Oxo-3-hydroxy-4-phosphobutanoate <=> O-Phospho-4-hydroxy-L-threonine. O-Phospho-4-hydroxy-L-threonine + 2-Oxoglutarate <=> 2-Oxo-3-hydroxy-4-phosphobutanoate + L-Glutamate (R05085, EC 2.6.1.52). Catalysed by phosphoserine aminotransferase: LA55_907.
* L-Lysine <=> Cadaverine. L-Lysine <=> Cadaverine + CO2 (R00462, EC 4.1.1.18). Catalysed by lysine decarboxylase: cadA (LA55_502).
* Adenosine <=> Inosine. Adenosine + H2O <=> Inosine + Ammonia (R01560, EC 3.5.4.4). Catalysed by purine-nucleoside/S-methyl-5'-thioadenosine phosphorylase / adenosine deaminase: LA55_1272.
* Inosine <=> Hypoxanthine. Inosine + Orthophosphate <=> Hypoxanthine + alpha-D-Ribose 1-phosphate (R01863, EC 2.4.2.1). Catalysed by purine-nucleoside phosphorylase: deoD; purine-nucleoside/S-methyl-5'-thioadenosine phosphorylase / adenosine deaminase: LA55_1272.
* Thiamin monophosphate <=> Thiamine. Thiamin monophosphate + H2O <=> Thiamine + Orthophosphate (R02135, EC 3.1.3.100). Catalysed by ribosome biogenesis GTPase / thiamine phosphate phosphatase: rsgA (LA55_582).
* Thiamine <=> Thiamin diphosphate. ATP + Thiamine <=> AMP + Thiamin diphosphate (R00619, EC 2.7.6.2). Catalysed by thiamine pyrophosphokinase: LA55_688.
* UDP-N-acetyl-alpha-D-glucosamine <=> UDP-2-acetamido-4-dehydro-2,6-dideoxyglucose. UDP-N-acetyl-alpha-D-glucosamine <=> UDP-2-acetamido-4-dehydro-2,6-dideoxyglucose + H2O (R10266, EC 4.2.1.135). Catalysed by UDP-N-acetylglucosamine 4,6-dehydratase: LA55_1666.
* 5-Hydroxyisourate <=> 5-Hydroxy-2-oxo-4-ureido-2,5-dihydro-1H-imidazole-5-carboxylate. 5-Hydroxyisourate + H2O <=> 5-Hydroxy-2-oxo-4-ureido-2,5-dihydro-1H-imidazole-5-carboxylate (R06601, EC 3.5.2.17). Catalysed by 5-hydroxyisourate hydrolase: LA55_1529.
* (Gal)1 (GlcNAc)2 (S)1 <=> (Gal)1 (GlcNAc)1 (S)1. G13074 + H2O <=> G01391 + N-Acetyl-D-glucosamine (R07809, EC 3.2.1.52). Catalysed by hexosaminidase: LA55_1275.
* (Gal)1 (GlcNAc)2 (S)2 <=> (Gal)1 (GlcNAc)1 (S)1. G13073 + H2O <=> G01391 + N-Acetyl-D-glucosamine 6-sulfate (R07810, EC 3.2.1.52). Catalysed by hexosaminidase: LA55_1275.
* S-Adenosyl-L-homocysteine <=> S-Ribosyl-L-homocysteine. S-Adenosyl-L-homocysteine + H2O <=> S-Ribosyl-L-homocysteine + Adenine (R00194, EC 3.2.2.9). Catalysed by adenosylhomocysteine/aminodeoxyfutalosine nucleosidase: mtnN.
* Ammonia <=> L-Glutamine. ATP + L-Glutamate + Ammonia <=> ADP + Orthophosphate + L-Glutamine (R00253, EC 6.3.1.2). Catalysed by glutamine synthetase: LA55_148.
* (2R)-3-Sulfolactate <=> 3-Sulfopyruvate. (2R)-3-Sulfolactate + NAD+ <=> 3-Sulfopyruvate + NADH + H+ (R07136, EC 1.1.1.37). Catalysed by malate dehydrogenase: mdh.
* L-Arginine <=> L-Ornithine + Urea. L-Arginine + H2O <=> L-Ornithine + Urea (R00551, EC 3.5.3.1). Catalysed by arginase: LA55_1679.
* L-Aspartate 4-semialdehyde <=> L-2,4-Diaminobutanoate. L-Glutamate + L-Aspartate 4-semialdehyde <=> 2-Oxoglutarate + L-2,4-Diaminobutanoate (R06977, EC 2.6.1.76). Catalysed by diaminobutyrate-2-oxoglutarate transaminase: LA55_1972.
* Sedoheptulose 7-phosphate <=> D-glycero-beta-D-manno-Heptose 7-phosphate (R05645, EC 5.3.1.28). Catalysed by D-sedoheptulose 7-phosphate isomerase: gmhA (LA55_74).
* Acetoacetate <=> (R)-3-Hydroxybutanoate. (R)-3-Hydroxybutanoate + NAD+ <=> Acetoacetate + NADH + H+ (R01361, EC 1.1.1.30). Catalysed by 3-hydroxybutyrate dehydrogenase: LA55_974.
* Acetoacetate <=> Acetone. Acetoacetate <=> Acetone + CO2 (R01366, EC 4.1.1.4). Catalysed by acetoacetate decarboxylase: LA55_976.
* 1-Dephospho-KDO2-lipid A <=> 1-PEtN-KDO2-lipid A. Phosphatidylethanolamine + 1-Dephospho-KDO2-lipid A <=> Diacylglycerol + 1-PEtN-KDO2-lipid A (R12202, EC 2.7.8.43). Catalysed by lipid A ethanolaminephosphotransferase: LA55_60.
* 6-Amino-6-deoxyfutalosine <=> Dehypoxanthine futalosine. 6-Amino-6-deoxyfutalosine + H2O <=> Dehypoxanthine futalosine + Adenine (R10668, EC 3.2.2.30). Catalysed by adenosylhomocysteine/aminodeoxyfutalosine nucleosidase: mtnN.
* L-Serine <=> Pyruvate. L-Serine <=> Pyruvate + Ammonia (R00220, EC 4.3.1.17). Catalysed by L-serine dehydratase: LA55_717.
* 8-Amino-7-(carboxyamino)nonanoate <=> Dethiobiotin. 8-Amino-7-(carboxyamino)nonanoate + ATP <=> Dethiobiotin + ADP + Orthophosphate (R12934, EC 6.3.3.3). Catalysed by dethiobiotin synthetase: bioD.
* UDP-2-acetamido-3-amino-2,3-dideoxy-alpha-D-glucuronate <=> UDP-2,3-diacetamido-2,3-dideoxy-alpha-D-glucuronate. Acetyl-CoA + UDP-2-acetamido-3-amino-2,3-dideoxy-alpha-D-glucuronate <=> CoA + UDP-2,3-diacetamido-2,3-dideoxy-alpha-D-glucuronate (R10100, EC 2.3.1.201). Catalysed by UDP-2-acetamido-3-amino-2,3-dideoxy-glucuronate N-acetyltransferase: LA55_1653.
* 1D-myo-Inositol 3-phosphate <=> myo-Inositol. 1D-myo-Inositol 3-phosphate + H2O <=> myo-Inositol + Orthophosphate (R01187, EC 3.1.3.25). Catalysed by myo-inositol-1(or 4)-monophosphatase: suhB (LA55_1515).
* 1-Acyl-sn-glycerol 3-phosphate <=> Phosphatidate. Phosphatidate + CoA <=> 1-Acyl-sn-glycerol 3-phosphate + Acyl-CoA (R02241, EC 2.3.1.51). Catalysed by 1-acyl-sn-glycerol-3-phosphate acyltransferase: LA55_2047, LA55_2048.
* Sedoheptulose 7-phosphate <=> D-glycero-alpha-D-manno-Heptose 7-phosphate (R09769, EC 5.3.1.28). Catalysed by D-sedoheptulose 7-phosphate isomerase: gmhA.
* 1,6-Anhydro-N-acetyl-beta-muramate <=> N-Acetylmuramic acid 6-phosphate. ATP + 1,6-Anhydro-N-acetyl-beta-muramate + H2O <=> ADP + N-Acetylmuramic acid 6-phosphate (R12755, EC 2.7.1.170). Catalysed by anhydro-N-acetylmuramic acid kinase: LA55_1495.
* dTDP-4-amino-4,6-dideoxy-D-glucose <=> dTDP-4-acetamido-4,6-dideoxy-D-glucose. Acetyl-CoA + dTDP-4-amino-4,6-dideoxy-D-glucose <=> CoA + dTDP-4-acetamido-4,6-dideoxy-D-glucose (R10174, EC 2.3.1.209). Catalysed by dTDP-4-amino-4,6-dideoxy-D-glucose acyltransferase: LA55_1369.
* Fe-coproporphyrin III <=> Heme. Fe-coproporphyrin III + 2 S-Adenosyl-L-methionine <=> Heme + 2 CO2 + 2 5'-Deoxyadenosine + 2 L-Methionine (R12002, EC 1.3.98.6). Catalysed by AdoMet-dependent heme synthase: LA55_1131.
* L-Arogenate <=> L-Phenylalanine. L-Arogenate <=> L-Phenylalanine + H2O + CO2 (R00691, EC 4.2.1.51, 4.2.1.91). Catalysed by cyclohexadienyl dehydratase: LA55_165; prephenate dehydratase: LA55_714.
* Betaine <=> N,N-Dimethylglycine. Betaine + L-Homocysteine <=> N,N-Dimethylglycine + L-Methionine (R02821, EC 2.1.1.5). Catalysed by betaine-homocysteine S-methyltransferase: LA55_102.
* Hexadecanoic acid <=> Palmitoyl-CoA. ATP + Hexadecanoic acid + CoA <=> AMP + Palmitoyl-CoA + Diphosphate (R01280, EC 6.2.1.3). Catalysed by long-chain-fatty-acid---CoA ligase: LA55_1433, LA55_1671.
* Ubiquinone + NADH + H+ => Ubiquinol + NAD+. Ubiquinone + NADH + H+ + 4 H+ <=> Ubiquinol + NAD+ + 4 H+ (R11945, EC 7.1.1.2). Catalysed by NADH-quinone oxidoreductase subunit A: LA55_1969; NADH-quinone oxidoreductase subunit B: LA55_1968; NADH-quinone oxidoreductase subunit C: nuoC (LA55_1967); NADH-quinone oxidoreductase subunit D: nuoD (LA55_1966); NADH-quinone oxidoreductase subunit E: nuoE (LA55_1965); NADH-quinone oxidoreductase subunit F: nuoF (LA55_1964); NADH-quinone oxidoreductase subunit G: nuoG (LA55_1963); NADH-quinone oxidoreductase subunit H: LA55_1962; NADH-quinone oxidoreductase subunit I: LA55_1961; NADH-quinone oxidoreductase subunit J: LA55_1960; NADH-quinone oxidoreductase subunit K: LA55_1959; NADH-quinone oxidoreductase subunit L: LA55_1958; NADH-quinone oxidoreductase subunit M: LA55_1957; NADH-quinone oxidoreductase subunit N: LA55_1956.
* D-Ribose 5-phosphate <=> 5-Phospho-alpha-D-ribose 1-diphosphate. ATP + D-Ribose 5-phosphate <=> AMP + 5-Phospho-alpha-D-ribose 1-diphosphate (R01049, EC 2.7.6.1). Catalysed by ribose-phosphate pyrophosphokinase: prs (LA55_806).
* D-Ribose 5-phosphate + D-Glyceraldehyde 3-phosphate + L-Glutamine <=> Pyridoxal phosphate. D-Ribose 5-phosphate + D-Glyceraldehyde 3-phosphate + L-Glutamine <=> Pyridoxal phosphate + L-Glutamate + 3 H2O + Orthophosphate (R10089, EC 4.3.3.6). Catalysed by pyridoxal 5'-phosphate synthase pdxS subunit: LA55_612; pyridoxal 5'-phosphate synthase pdxT subunit: pdxT (LA55_613).
* 2-Oxoadipate <=> Glutaryl-CoA. 2-Oxoadipate + CoA + NAD+ <=> Glutaryl-CoA + CO2 + NADH + H+ (R01933, EC 1.2.1.-). Catalysed by dihydrolipoyl dehydrogenase: lpdA; 2-oxoglutarate dehydrogenase E2 component (dihydrolipoamide succinyltransferase): sucB.
* Cadaverine <=> N-Hydroxycadaverine. Cadaverine + FADH2 + Oxygen <=> N-Hydroxycadaverine + FAD + H2O (R13598, EC 1.14.13.-). Catalysed by putrescine/cadaverine/1,3-diaminopropane N-hydroxylase: LA55_1975.
* Malonyl-[acyl-carrier protein] + Hexadecanoyl-[acp] <=> 3-Oxostearoyl-[acp]. Hexadecanoyl-[acp] + Malonyl-[acyl-carrier protein] <=> 3-Oxostearoyl-[acp] + Acyl-carrier protein + CO2 (R07762, EC 2.3.1.179, 2.3.1.41). Catalysed by 3-oxoacyl-[acyl-carrier-protein] synthase I: LA55_1794; 3-oxoacyl-[acyl-carrier-protein] synthase II: fabF, LA55_1791.
* 3-Oxostearoyl-[acp] <=> (3R)-3-Hydroxyoctadecanoyl-[acyl-carrier protein]. 3-Oxostearoyl-[acp] + NADPH + H+ <=> (3R)-3-Hydroxyoctadecanoyl-[acyl-carrier protein] + NADP+ (R07763, EC 1.1.1.100). Catalysed by 3-oxoacyl-[acyl-carrier protein] reductase: fabG, LA55_1792.
* (3R)-3-Hydroxyoctadecanoyl-[acyl-carrier protein] <=> (2E)-Octadecenoyl-[acp]. (3R)-3-Hydroxyoctadecanoyl-[acyl-carrier protein] <=> (2E)-Octadecenoyl-[acp] + H2O (R07764, EC 2.3.1.-, 4.2.1.-). Catalysed by 3-hydroxyacyl-[acyl-carrier-protein] dehydratase: fabZ, LA55_1801.
* (2E)-Octadecenoyl-[acp] <=> Octadecanoyl-[acyl-carrier protein]. (2E)-Octadecenoyl-[acp] + NADH + H+ <=> Octadecanoyl-[acyl-carrier protein] + NAD+ (R07765, EC 1.3.1.9). Catalysed by enoyl-[acyl-carrier protein] reductase I: fabI.
* Octanoic acid <=> [Lipoyl-carrier protein E2]-N6-octanoyl-L-lysine. ATP + Octanoic acid + Lipoyl-carrier protein E2 <=> [Lipoyl-carrier protein E2]-N6-octanoyl-L-lysine + AMP + Diphosphate (R12429, EC 6.3.1.20). Catalysed by lipoate---protein ligase: LA55_821.
* Retinol <=> Retinal. Retinol + NAD+ <=> Retinal + NADH + H+ (R02124, EC 1.1.1.1). Catalysed by S-(hydroxymethyl)glutathione dehydrogenase / alcohol dehydrogenase: LA55_405.
* Retinal <=> beta-Carotene. beta-Carotene + Oxygen <=> 2 Retinal (R00032, EC 1.13.11.63). Catalysed by beta-carotene 15,15'-dioxygenase: LA55_706.
* CoA <=> Acyl-carrier protein. CoA + Apo-[acyl-carrier protein] <=> Adenosine 3',5'-bisphosphate + Acyl-carrier protein (R01625, EC 2.7.8.-). Catalysed by 4'-phosphopantetheinyl transferase: LA55_1995.
* Propanoyl-CoA <=> Propanoyl phosphate. Propanoyl-CoA + Orthophosphate <=> Propanoyl phosphate + CoA (R00921, EC 2.3.1.8). Catalysed by phosphate acetyltransferase: pta.
* Propanoyl-CoA <=> 2-Methylacetoacetyl-CoA. Propanoyl-CoA + Acetyl-CoA <=> CoA + 2-Methylacetoacetyl-CoA (R00927, EC 2.3.1.16). Catalysed by acetyl-CoA acyltransferase: LA55_1674.
* L-Glutamate <=> L-Glutamine. L-Glutamine + H2O <=> L-Glutamate + Ammonia (R00256, EC 3.5.1.2, 6.3.5.5). Catalysed by glutaminase: glsA (LA55_147); carbamoyl-phosphate synthase large subunit: carB, LA55_1640; carbamoyl-phosphate synthase small subunit: carA.
* 2-Oxoglutaramate <=> 2-Oxoglutarate. 2-Oxoglutaramate + H2O <=> 2-Oxoglutarate + Ammonia (R00269, EC 3.5.1.3). Catalysed by omega-amidase: LA55_1572.
* L-Glutamate <=> D-Glutamate (R00260, EC 5.1.1.3). Catalysed by glutamate racemase: murI (LA55_1322).
* L-Glutamate <=> (S)-1-Pyrroline-5-carboxylate. (S)-1-Pyrroline-5-carboxylate + NAD+ + 2 H2O <=> L-Glutamate + NADH + H+ (R00707, EC 1.2.1.88). Catalysed by RHH-type transcriptional regulator, proline utilization regulon repressor / proline dehydrogenase / delta 1-pyrroline-5-carboxylate dehydrogenase: LA55_1190.
* (4R)-4-Hydroxy-2-oxoglutarate <=> L-erythro-4-Hydroxyglutamate. L-erythro-4-Hydroxyglutamate + 2-Oxoglutarate <=> (4R)-4-Hydroxy-2-oxoglutarate + L-Glutamate (R05052, EC 2.6.1.1). Catalysed by aspartate aminotransferase: LA55_1205, LA55_2025, LA55_406.
* L-erythro-4-Hydroxyglutamate <=> L-1-Pyrroline-3-hydroxy-5-carboxylate. L-1-Pyrroline-3-hydroxy-5-carboxylate + NAD+ + 2 H2O <=> L-erythro-4-Hydroxyglutamate + NADH + H+ (R04444, EC 1.2.1.88). Catalysed by RHH-type transcriptional regulator, proline utilization regulon repressor / proline dehydrogenase / delta 1-pyrroline-5-carboxylate dehydrogenase: LA55_1190.
* L-erythro-4-Hydroxyglutamate <=> L-1-Pyrroline-3-hydroxy-5-carboxylate. L-1-Pyrroline-3-hydroxy-5-carboxylate + NADP+ + 2 H2O <=> L-erythro-4-Hydroxyglutamate + NADPH + H+ (R04445, EC 1.2.1.88). Catalysed by RHH-type transcriptional regulator, proline utilization regulon repressor / proline dehydrogenase / delta 1-pyrroline-5-carboxylate dehydrogenase: LA55_1190.
* L-erythro-4-Hydroxyglutamate <=> L-4-Hydroxyglutamate semialdehyde. L-erythro-4-Hydroxyglutamate + NADH + H+ <=> L-4-Hydroxyglutamate semialdehyde + NAD+ + H2O (R05051, EC 1.2.1.88). Catalysed by RHH-type transcriptional regulator, proline utilization regulon repressor / proline dehydrogenase / delta 1-pyrroline-5-carboxylate dehydrogenase: LA55_1190.
* Pyridoxine <=> Pyridoxine phosphate. ATP + Pyridoxine <=> ADP + Pyridoxine phosphate (R01909, EC 2.7.1.35). Catalysed by pyridoxine kinase: LA55_171.
* Glycine <=> L-2-Amino-3-oxobutanoic acid. Acetyl-CoA + Glycine <=> CoA + L-2-Amino-3-oxobutanoic acid (R00371, EC 2.3.1.29). Catalysed by glycine C-acetyltransferase: kbl (LA55_637).
* Glycine <=> L-Threonine. L-Threonine <=> Glycine + Acetaldehyde (R00751, EC 4.1.2.48). Catalysed by threonine aldolase: LA55_1335.
* L-Threonine <=> L-2-Amino-3-oxobutanoic acid. L-Threonine + NAD+ <=> L-2-Amino-3-oxobutanoic acid + NADH + H+ (R01465, EC 1.1.1.103). Catalysed by threonine 3-dehydrogenase: tdh (LA55_636).
* Pyruvate <=> (S)-Lactate. (S)-Lactate + 2 Ferricytochrome c <=> Pyruvate + 2 Ferrocytochrome c + 2 H+ (R00196, EC 1.1.2.3). Catalysed by L-lactate dehydrogenase (cytochrome): LA55_197.
* Acetate <=> Acetyl adenylate. ATP + Acetate <=> Diphosphate + Acetyl adenylate (R00316, EC 6.2.1.1). Catalysed by acetyl-CoA synthetase: acs.
* Acetyl adenylate <=> Acetyl-CoA. Acetyl adenylate + CoA <=> AMP + Acetyl-CoA (R00236, EC 6.2.1.1). Catalysed by acetyl-CoA synthetase: acs.
* Pyruvate <=> Acetyl-CoA. Pyruvate + CoA + NAD+ <=> Acetyl-CoA + CO2 + NADH + H+ (R00209, EC 1.2.1.104). Catalysed by pyruvate dehydrogenase E1 component: aceE (LA55_1725); dihydrolipoyl dehydrogenase: lpdA; pyruvate dehydrogenase E2 component (dihydrolipoyllysine-residue acetyltransferase): aceF (LA55_1724).
* Pyruvate <=> (R)-Lactate. (R)-Lactate + Acceptor <=> Pyruvate + Reduced acceptor (R00297, EC 1.1.99.6). Catalysed by D-lactate dehydrogenase: LA55_1202.
* L-Cysteate <=> 3-Sulfopyruvate. L-Cysteate + 2-Oxoglutarate <=> 3-Sulfopyruvate + L-Glutamate (R02433, EC 2.6.1.1). Catalysed by aspartate aminotransferase: LA55_1205, LA55_2025, LA55_406.
* D-Alanine <=> D-Alanyl-D-alanine. ATP + 2 D-Alanine <=> ADP + Orthophosphate + D-Alanyl-D-alanine (R01150, EC 6.3.2.4). Catalysed by D-alanine-D-alanine ligase: LA55_136.
* Pyruvate <=> Mercaptopyruvate. Mercaptopyruvate + Thioredoxin <=> Hydrogen sulfide + Pyruvate + Thioredoxin disulfide (R03105, EC 2.8.1.2). Catalysed by thiosulfate/3-mercaptopyruvate sulfurtransferase: LA55_93.
* 3-Sulfinylpyruvate <=> 3-Sulfino-L-alanine. 3-Sulfino-L-alanine + 2-Oxoglutarate <=> 3-Sulfinylpyruvate + L-Glutamate (R02619, EC 2.6.1.1). Catalysed by aspartate aminotransferase: LA55_1205, LA55_2025, LA55_406.
* 3-Sulfino-L-alanine <=> Sulfur dioxide. 3-Sulfino-L-alanine <=> L-Alanine + Sulfur dioxide (R00863, EC 4.1.1.12). Catalysed by aspartate 4-decarboxylase: aspD (LA55_350).
* L-Cysteine + [Enzyme]-cysteine <=> [Enzyme]-S-sulfanylcysteine. [Enzyme]-cysteine + L-Cysteine <=> [Enzyme]-S-sulfanylcysteine + L-Alanine (R07460, EC 2.8.1.7). Catalysed by cysteine desulfurase: LA55_1407.
* 3-Sulfino-L-alanine <=> Hypotaurine. 3-Sulfino-L-alanine <=> Hypotaurine + CO2 (R02466, EC 4.1.1.15). Catalysed by glutamate decarboxylase: LA55_1994.
* Taurine <=> L-Cysteate. L-Cysteate <=> Taurine + CO2 (R01682, EC 4.1.1.15). Catalysed by glutamate decarboxylase: LA55_1994.
* Mercaptopyruvate <=> L-Cysteine. L-Cysteine + 2-Oxoglutarate <=> Mercaptopyruvate + Glutamate (R00896, EC 2.6.1.1). Catalysed by aspartate aminotransferase: LA55_1205, LA55_2025, LA55_406.
* Phosphoenolpyruvate <=> Pyruvate. Nucleoside triphosphate + Pyruvate <=> NDP + Phosphoenolpyruvate (R02320, EC 2.7.1.40). Catalysed by pyruvate kinase: pyk.
* Oxaloacetate <=> L-Aspartate. L-Aspartate + H2O + Oxygen <=> Oxaloacetate + Ammonia + Hydrogen peroxide (R00357, EC 1.4.3.16). Catalysed by L-aspartate oxidase: nadB.
* 2-Oxoglutarate <=> Succinyl-CoA. 2-Oxoglutarate + CoA + NAD+ <=> Succinyl-CoA + CO2 + NADH + H+ (R08549, EC 1.2.1.105). Catalysed by 2-oxoglutarate dehydrogenase E1 component: sucA; dihydrolipoyl dehydrogenase: lpdA; 2-oxoglutarate dehydrogenase E2 component (dihydrolipoamide succinyltransferase): sucB.
* D-Glutamate <=> D-Glutamine. D-Glutamine + H2O <=> D-Glutamate + Ammonia (R01579, EC 3.5.1.2). Catalysed by glutaminase: glsA.
* (3S)-Citramalyl-CoA <=> Itaconyl-CoA. (3S)-Citramalyl-CoA <=> Itaconyl-CoA + H2O (R02491, EC 4.2.1.56). Catalysed by itaconyl-CoA hydratase: LA55_828.
* L-Phenylalanine <=> 2-Phenylacetamide. L-Phenylalanine + Oxygen <=> 2-Phenylacetamide + CO2 (R00698, EC 1.11.1.21). Catalysed by catalase-peroxidase: katG (LA55_648).
* 4-Coumaryl alcohol <=> p-Hydroxyphenyl lignin (R04007, EC 1.11.1.21). Catalysed by catalase-peroxidase: katG.
* Coniferyl alcohol <=> Guaiacyl lignin (R02596, EC 1.11.1.21). Catalysed by catalase-peroxidase: katG.
* Sinapyl alcohol <=> Syringyl lignin (R03919, EC 1.11.1.21). Catalysed by catalase-peroxidase: katG.
* Itaconate <=> Itaconyl-CoA. ATP + Itaconate + CoA <=> ADP + Orthophosphate + Itaconyl-CoA (R02404, EC 6.2.1.5). Catalysed by succinyl-CoA synthetase alpha subunit: sucD; succinyl-CoA synthetase beta subunit: sucC.
* Itaconate <=> Itaconyl-CoA. Succinyl-CoA + Itaconate <=> Succinate + Itaconyl-CoA (R02407, EC 2.8.3.-). Catalysed by itaconate CoA-transferase: LA55_826.
* GTP <=> Guanosine 3'-diphosphate 5'-triphosphate. ATP + GTP <=> AMP + Guanosine 3'-diphosphate 5'-triphosphate (R00429, EC 2.7.6.5). Catalysed by GTP pyrophosphokinase: LA55_1749; GTP diphosphokinase / guanosine-3',5'-bis(diphosphate) 3'-diphosphatase: LA55_1348.
* Guanosine 3'-diphosphate 5'-triphosphate <=> Guanosine 3',5'-bis(diphosphate). Guanosine 3'-diphosphate 5'-triphosphate + H2O <=> Guanosine 3',5'-bis(diphosphate) + Orthophosphate (R03409, EC 3.6.1.11, 3.6.1.40). Catalysed by exopolyphosphatase / guanosine-5'-triphosphate,3'-diphosphate pyrophosphatase: LA55_1618.
* Guanosine 3',5'-bis(diphosphate) <=> GDP. Guanosine 3',5'-bis(diphosphate) + H2O <=> GDP + Diphosphate (R00336, EC 3.1.7.2). Catalysed by GTP diphosphokinase / guanosine-3',5'-bis(diphosphate) 3'-diphosphatase: LA55_1348.
* GDP <=> GTP. GTP + Pyruvate <=> GDP + Phosphoenolpyruvate (R00430, EC 2.7.1.40). Catalysed by pyruvate kinase: pyk.
* Guanine <=> GMP. GMP + Diphosphate <=> Guanine + 5-Phospho-alpha-D-ribose 1-diphosphate (R01229, EC 2.4.2.8). Catalysed by hypoxanthine phosphoribosyltransferase: hpt (LA55_154).
* Xanthine <=> Xanthosine 5'-phosphate. Xanthosine 5'-phosphate + Diphosphate <=> Xanthine + 5-Phospho-alpha-D-ribose 1-diphosphate (R02142, EC 2.4.2.8). Catalysed by hypoxanthine phosphoribosyltransferase: hpt.
* Xanthosine <=> Xanthine. Xanthosine + Orthophosphate <=> Xanthine + alpha-D-Ribose 1-phosphate (R02297, EC 2.4.2.1). Catalysed by purine-nucleoside phosphorylase: deoD.
* dGTP <=> dGMP. dGTP + H2O <=> dGMP + Diphosphate (R01855, EC 3.6.1.-). Catalysed by XTP/dITP diphosphohydrolase: rdgB (LA55_1703).
* dGTP <=> Deoxyguanosine. dGTP + H2O <=> Deoxyguanosine + Triphosphate (R01856, EC 3.1.5.1). Catalysed by dGTPase: dgt (LA55_646).
* Deoxyguanosine <=> Guanine. Deoxyguanosine + Orthophosphate <=> Guanine + 2-Deoxy-D-ribose 1-phosphate (R01969, EC 2.4.2.1). Catalysed by purine-nucleoside phosphorylase: deoD.
* Dihydrofolate <=> Folate. Dihydrofolate + NAD+ <=> Folate + NADH + H+ (R02235, EC 1.5.1.3). Catalysed by dihydrofolate reductase: dfrA.
* Folate <=> Tetrahydrofolate. Tetrahydrofolate + 2 NAD+ <=> Folate + 2 NADH + 2 H+ (R00937, EC 1.5.1.3). Catalysed by dihydrofolate reductase: dfrA.
* Tetrahydrofolate <=> 10-Formyltetrahydrofolate. 10-Formyltetrahydrofolate + H2O <=> Formate + Tetrahydrofolate (R00944, EC 3.5.1.10). Catalysed by formyltetrahydrofolate deformylase: purU (LA55_640).
* Folinic acid <=> 5,10-Methenyltetrahydrofolate. ATP + Folinic acid + H+ <=> ADP + Orthophosphate + 5,10-Methenyltetrahydrofolate (R02301, EC 6.3.3.2). Catalysed by 5-formyltetrahydrofolate cyclo-ligase: LA55_1401.
* Tetrahydrofolate <=> 10-Formyltetrahydrofolate. L-Methionyl-tRNA + 10-Formyltetrahydrofolate <=> Tetrahydrofolate + N-Formylmethionyl-tRNA (R03940, EC 2.1.2.9). Catalysed by methionyl-tRNA formyltransferase: fmt (LA55_967).
* Tetrahydrofolate <=> 5,10-Methenyltetrahydrofolate. 5'-Phosphoribosylglycinamide + 5,10-Methenyltetrahydrofolate + H2O <=> 5'-Phosphoribosyl-N-formylglycinamide + Tetrahydrofolate (R04326, EC 2.1.2.2). Catalysed by phosphoribosylglycinamide formyltransferase 1: purN.
* Folate <=> Tetrahydrofolate. Tetrahydrofolate + 2 NADP+ <=> Folate + 2 NADPH + 2 H+ (R00940, EC 1.5.1.3). Catalysed by dihydrofolate reductase: dfrA.
* Dihydrofolate <=> Folate. Dihydrofolate + NADP+ <=> Folate + NADPH + H+ (R02236, EC 1.5.1.3). Catalysed by dihydrofolate reductase: dfrA.
* L-Methionine <=> Methanethiol. O-Acetyl-L-homoserine + Methanethiol <=> L-Methionine + Acetate (R00651, EC 2.5.1.49). Catalysed by O-acetylhomoserine (thiol)-lyase: LA55_509.
* Thiosulfate <=> Sulfite. Thiosulfate + Cyanide ion <=> Sulfite + Thiocyanate (R01931, EC 2.8.1.1). Catalysed by thiosulfate/3-mercaptopyruvate sulfurtransferase: LA55_93.
* P1,P4-Bis(5'-adenosyl)tetraphosphate <=> ADP. P1,P4-Bis(5'-adenosyl)tetraphosphate + H2O <=> 2 ADP (R00125, EC 3.6.1.41). Catalysed by bis(5'-nucleosyl)-tetraphosphatase (symmetrical): apaH (LA55_569).
* Adenosine <=> Adenine. Adenosine + Orthophosphate <=> Adenine + alpha-D-Ribose 1-phosphate (R01561, EC 2.4.2.1). Catalysed by purine-nucleoside phosphorylase: deoD; purine-nucleoside/S-methyl-5'-thioadenosine phosphorylase / adenosine deaminase: LA55_1272.
* AMP <=> Adenine. AMP + Diphosphate <=> Adenine + 5-Phospho-alpha-D-ribose 1-diphosphate (R00190, EC 2.4.2.7). Catalysed by adenine phosphoribosyltransferase: apt (LA55_1906).
* dATP <=> dADP. dATP + Pyruvate <=> dADP + Phosphoenolpyruvate (R01138, EC 2.7.1.40). Catalysed by pyruvate kinase: pyk.
* dADP <=> dAMP. ATP + dAMP <=> ADP + dADP (R01547, EC 2.7.4.3). Catalysed by adenylate kinase: LA55_1201.
* Deoxyadenosine <=> Adenine. Deoxyadenosine + Orthophosphate <=> Adenine + 2-Deoxy-D-ribose 1-phosphate (R02557, EC 2.4.2.1). Catalysed by purine-nucleoside phosphorylase: deoD.
* S-Sulfanylglutathione <=> Sulfite. S-Sulfanylglutathione + Oxygen + H2O <=> Glutathione + Sulfite (R08678, EC 1.13.11.18). Catalysed by sulfur dioxygenase: LA55_1579.
* 1-(5'-Phosphoribosyl)-5-amino-4-imidazolecarboxamide <=> 5-Amino-4-imidazolecarboxyamide. 1-(5'-Phosphoribosyl)-5-amino-4-imidazolecarboxamide + Diphosphate <=> 5-Amino-4-imidazolecarboxyamide + 5-Phospho-alpha-D-ribose 1-diphosphate (R04378, EC 2.4.2.7). Catalysed by adenine phosphoribosyltransferase: apt.
* Hypoxanthine <=> Deoxyinosine. Deoxyinosine + Orthophosphate <=> Hypoxanthine + 2-Deoxy-D-ribose 1-phosphate (R02748, EC 2.4.2.1). Catalysed by purine-nucleoside phosphorylase: deoD.
* IMP <=> Hypoxanthine. IMP + Diphosphate <=> Hypoxanthine + 5-Phospho-alpha-D-ribose 1-diphosphate (R01132, EC 2.4.2.8). Catalysed by hypoxanthine phosphoribosyltransferase: hpt.
* Dimethylallyl diphosphate <=> tRNA containing 6-isopentenyladenosine. Dimethylallyl diphosphate + tRNA adenine <=> Diphosphate + tRNA containing 6-isopentenyladenosine (R01122, EC 2.5.1.75). Catalysed by tRNA dimethylallyltransferase: miaA (LA55_769).
* D-Fructose <=> D-Fructose 6-phosphate. ATP + D-Fructose <=> ADP + D-Fructose 6-phosphate (R00760, EC 2.7.1.4). Catalysed by fructokinase: LA55_669.
* D-Fructose 1-phosphate <=> Glycerone phosphate. D-Fructose 1-phosphate <=> Glycerone phosphate + D-Glyceraldehyde (R02568, EC 4.1.2.13). Catalysed by fructose-bisphosphate aldolase, class II: fba.
* alpha-D-Glucose <=> beta-D-Glucose (R01602, EC 5.1.3.3). Catalysed by aldose 1-epimerase: LA55_1186.
* beta-D-Glucose <=> beta-D-Glucose 6-phosphate. ATP + beta-D-Glucose <=> ADP + beta-D-Glucose 6-phosphate (R01600, EC 2.7.1.2). Catalysed by glucokinase: glk; glucokinase: LA55_628, LA55_629, LA55_978.
* Cytidine <=> Uridine. Cytidine + H2O <=> Uridine + Ammonia (R01878, EC 3.5.4.5). Catalysed by cytidine deaminase: cdd (LA55_677).
* CMP <=> Cytidine. ATP + Cytidine <=> ADP + CMP (R00513, EC 2.7.1.48). Catalysed by uridine kinase: udk (LA55_623).
* CMP <=> Cytidine. UTP + Cytidine <=> UDP + CMP (R00516). Catalysed by uridine kinase: udk.
* CMP <=> Cytidine. GTP + Cytidine <=> GDP + CMP (R00517, EC 2.7.1.48). Catalysed by uridine kinase: udk.
* CMP <=> Cytidine. dATP + Cytidine <=> dADP + CMP (R01548). Catalysed by uridine kinase: udk.
* CMP <=> Cytidine. dGTP + Cytidine <=> dGDP + CMP (R02091). Catalysed by uridine kinase: udk.
* CMP <=> Cytidine. dCTP + Cytidine <=> dCDP + CMP (R02371). Catalysed by uridine kinase: udk.
* CMP <=> Cytidine. dUTP + Cytidine <=> dUDP + CMP (R02372). Catalysed by uridine kinase: udk.
* CDP <=> CMP. ATP + CMP <=> ADP + CDP (R00512, EC 2.7.4.25). Catalysed by CMP/dCMP kinase: cmk (LA55_905).
* dCTP <=> dUTP. dCTP + H2O <=> dUTP + Ammonia (R02325, EC 3.5.4.13). Catalysed by dCTP deaminase: dcd (LA55_1037).
* dUDP <=> dUMP. ATP + dUMP <=> ADP + dUDP (R02098, EC 2.7.4.9). Catalysed by dTMP kinase: tmk.
* L-Serine <=> Dehydroalanine. L-Serine <=> Dehydroalanine + H2O (R00590, EC 4.3.1.17). Catalysed by L-serine dehydratase: LA55_717.
* L-Serine <=> 5,10-Methylenetetrahydromethanopterin. L-Serine + 5,6,7,8-Tetrahydromethanopterin <=> 5,10-Methylenetetrahydromethanopterin + Glycine + H2O (R09099, EC 2.1.2.1). Catalysed by glycine hydroxymethyltransferase: LA55_1420.
* Chitin <=> N-Acetyl-D-glucosamine. Chitin + H2O <=> N-Acetyl-D-glucosamine + Chitin (R01206, EC 3.2.1.14). Catalysed by chitinase: LA55_1730, LA55_2043, LA55_638, LA55_641, LA55_643.
* Chitin <=> Chitobiose. Chitin + H2O <=> Chitobiose + Chitin (R02334, EC 3.2.1.14). Catalysed by chitinase: LA55_1730, LA55_2043, LA55_638, LA55_641, LA55_643.
* Chitobiose <=> N-Acetyl-D-glucosamine. Chitobiose + H2O <=> 2 N-Acetyl-D-glucosamine (R00022, EC 3.2.1.52). Catalysed by beta-N-acetylhexosaminidase: LA55_973; hexosaminidase: LA55_1275.
* Uroporphyrinogen I <=> Coproporphyrinogen I. Uroporphyrinogen I <=> Coproporphyrinogen I + 4 CO2 (R04972, EC 4.1.1.37). Catalysed by uroporphyrinogen decarboxylase: hemE.
* Hydroxyproline <=> L-1-Pyrroline-3-hydroxy-5-carboxylate. Hydroxyproline + NAD+ <=> L-1-Pyrroline-3-hydroxy-5-carboxylate + NADH + H+ (R03291, EC 1.5.1.2). Catalysed by pyrroline-5-carboxylate reductase: proC.
* Hydroxyproline <=> L-1-Pyrroline-3-hydroxy-5-carboxylate. Hydroxyproline + NADP+ <=> L-1-Pyrroline-3-hydroxy-5-carboxylate + NADPH + H+ (R03293, EC 1.5.1.2). Catalysed by pyrroline-5-carboxylate reductase: proC.
* alpha-D-Ribose 1-phosphate <=> D-Ribose 5-phosphate (R01057, EC 5.4.2.2, 5.4.2.7). Catalysed by phosphoglucomutase: pgm; phosphopentomutase: deoB (LA55_1874).
* UMP <=> Uracil. UMP + Diphosphate <=> Uracil + 5-Phospho-alpha-D-ribose 1-diphosphate (R00966, EC 2.4.2.9). Catalysed by uracil phosphoribosyltransferase: upp (LA55_639).
* UMP <=> Uridine. UTP + Uridine <=> UDP + UMP (R00967). Catalysed by uridine kinase: udk.
* UMP <=> Uridine. GTP + Uridine <=> GDP + UMP (R00968, EC 2.7.1.48). Catalysed by uridine kinase: udk.
* UMP <=> Uridine. ITP + Uridine <=> IDP + UMP (R00970). Catalysed by uridine kinase: udk.
* UMP <=> Uridine. dGTP + Uridine <=> dGDP + UMP (R01880). Catalysed by uridine kinase: udk.
* UMP <=> Uridine. dTTP + Uridine <=> dTDP + UMP (R02097). Catalysed by uridine kinase: udk.
* UMP <=> Uridine. dCTP + Uridine <=> dCDP + UMP (R02327). Catalysed by uridine kinase: udk.
* UMP <=> Uridine. dUTP + Uridine <=> dUDP + UMP (R02332). Catalysed by uridine kinase: udk.

The pathway described above: Metabolic pathways - Francisella philomiragia GA01-2794
KEGG pathway fpz01100
